Path2Models BMID000000141758: Styrene degradation
Organism: Bradyrhizobium sp. (strain BTAi1 / ATCC BAA-1182)
10 reactions and 51 genes.
The model assigns no subsystems; reactions are grouped by the KEGG pathway of their KEGG reaction, so a group may be only a fragment of its pathway. Arrows are two-way because the pipeline did not curate directions.

1. 4-Maleylacetoacetate cis-trans-isomerase, EC 5.2.1.2
   4-maleylacetoacetate ⇌ 4-fumarylacetoacetate(2-)  (intracellular)
   Genes: BBta_6524 or MetaCyc_GJBR_6019_MONOMER or MetaCyc_GJBR_6258_MONOMER or MetaCyc_GJBR_7195_MONOMER

2. 4-fumarylacetoacetate fumarylhydrolase, EC 3.7.1.2
   H2O + 4-fumarylacetoacetate(2-) ⇌ H(+) + acetoacetate + fumarate(2-)  (intracellular)
   Genes: BBta_0567 or BBta_1939 or MetaCyc_GJBR_5428_MONOMER or MetaCyc_GJBR_5723_MONOMER or MetaCyc_GJBR_5726_MONOMER or MetaCyc_GJBR_546_MONOMER or MetaCyc_GJBR_1858_MONOMER or MetaCyc_GJBR_2506_MONOMER

3. Homogentisate:oxygen 1,2-oxidoreductase (decyclizing), EC 1.13.11.5
   H(+) + 4-maleylacetoacetate ⇌ homogentisate + dioxygen  (intracellular)
   Genes: BBta_0566 or MetaCyc_GJBR_545_MONOMER

4. R05404, EC 1.13.11.2
   H(+) + 2-Hydroxy-6-oxoocta-2,4,7-trienoate ⇌ dioxygen + 3-Vinylcatechol  (intracellular)
   Genes: BBta_5584

5. 2-phenylacetamide hydro-lyase (nitrile-forming), EC 4.2.1.84
   H2O + phenylacetonitrile ⇌ 2-phenylacetamide  (intracellular)
   Genes: BBta_4084 or BBta_4085

6. 2-phenylacetamide amidohydrolase, EC 3.5.1.4
   H(+) + H2O + 2-phenylacetamide ⇌ H(+) + NH4(+) + phenylacetate  (intracellular)
   Genes: BBta_0309 or BBta_1958 or BBta_2081 or BBta_2400 or BBta_2877 or BBta_3796 or BBta_4447 or BBta_5240 or BBta_6296 or BBta_7130

7. R05551, EC 3.5.1.4, 3.5.1.49
   H2O + acrylamide ⇌ acrylate + NH4(+)  (intracellular)
   Genes: BBta_0309 or BBta_1958 or BBta_2081 or BBta_2400 or BBta_2877 or BBta_3796 or BBta_4447 or BBta_5240 or BBta_6296 or BBta_7130 or MetaCyc_GJBR_1832_MONOMER or MetaCyc_GJBR_2850_MONOMER or MetaCyc_GJBR_4590_MONOMER or MetaCyc_GJBR_5876_MONOMER or MetaCyc_GJBR_6900_MONOMER or MetaCyc_GJBR_302_MONOMER or MetaCyc_GJBR_689_MONOMER or MetaCyc_GJBR_692_MONOMER or MetaCyc_GJBR_1877_MONOMER or MetaCyc_GJBR_1994_MONOMER or MetaCyc_GJBR_2445_MONOMER or MetaCyc_GJBR_2734_MONOMER or MetaCyc_GJBR_2791_MONOMER or MetaCyc_GJBR_3621_MONOMER or MetaCyc_GJBR_4243_MONOMER or MetaCyc_GJBR_5018_MONOMER or MetaCyc_GJBR_5038_MONOMER or MetaCyc_GJBR_6036_MONOMER or MetaCyc_GJBR_6843_MONOMER

8. Acrylonitrile aminohydrolase, EC 3.5.5.1, 3.5.5.5, 3.5.5.7
   H(+) + 2 H2O + acrylonitrile ⇌ H(+) + acrylate + NH4(+)  (intracellular)
   Genes: BBta_4766 or MetaCyc_GJBR_4561_MONOMER

9. acrylamide hydro-lyase, EC 4.2.1.66, 4.2.1.84
   H2O + acrylonitrile ⇌ acrylamide  (intracellular)
   Genes: BBta_4084 or BBta_4085 or MetaCyc_GJBR_3903_MONOMER or MetaCyc_GJBR_3904_MONOMER

10. (Z)-phenylacetaldehyde-oxime hydro-lyase, EC 4.99.1.7
   H2O + phenylacetonitrile ⇌ (Z)-phenylacetaldoxime  (intracellular)
   Genes: MetaCyc_GJBR_4560_MONOMER